One subsystem of Lactobacillus rhamnosus strain Lrh25 (Tjmoutinho/Lactobacillus), a genome-scale metabolic model of Lacticaseibacillus rhamnosus: 3 reactions and 2 genes.
The model file names no subsystems; reactions are grouped by the subsystem or pathway that their identifiers have in BiGG, VMH, KEGG or MetaCyc, so a group may be only a fragment of its pathway.

1. ATP:riboflavin 5'-phosphotransferase, EC 2.7.1.26
   ATP + Riboflavin <=> ADP + FMN + H+  (cytosol)
   Genes: 47715_._160_._peg_._2348 and 47715_._160_._peg_._2348

2. ATP:FMN adenylyltransferase, EC 2.7.7.2
   ATP + FMN => PPi + FAD  (cytosol)
   Genes: 47715_._160_._peg_._2348 and 47715_._160_._peg_._2348

3. 2,5-Diamino-6-hydroxy-4-(5-phosphoribosylamino)-pyrimidine 2-aminohydrolase, EC 3.5.4.26
   H2O + H+ + 2,5-Diamino-6-(5'-phosphoribosylamino)-4-pyrimidineone => NH3 + 5-Amino-6--5-phosphoribosylaminouracil  (cytosol)
   Genes: 47715_._160_._peg_._1158

Subsystem: Riboflavin metabolism